De Novo Triacylglycerol Biosynthesis TG(20:0/18:2(9Z,12Z)/18:4(6Z,9Z,12Z,15Z)) (SMP0152849)

Organism: Bos taurus
Category: Metabolite Pathway / Metabolic
Propagated by homology from SMP0019221

Summary
A triglyceride (TG, triacylglycerol, TAG, or triacylglyceride) is an ester derived from glycerol and three fatty acids. Triglycerides are the main constituents of body fat in humans and other animals, as well as vegetable fat. They are also present in the blood to enable the bidirectional transference of adipose fat and blood glucose from the liver, and are a major component of human skin oils. (Wikipedia) De novo biosynthesis of triglycerides is also known as the phosphatidic acid pathway, and it is mainly associated with the liver and adipose tissue. All membrane-localized enzymes are coloured dark green in the image. First, dihydroxyacetone phosphate (or glycerone phosphate) from glycolysis is used by the cytosolic enzyme glycerol-3-phosphate dehydrogenase [NAD(+)] to synthesize sn-glycerol 3-phosphate. Second, the mitochondrial outer membrane enzyme glycerol-3-phosphate acyltransferase esterifies an acyl-group to the sn-1 position of sn-glycerol 3-phosphate to form 1-acyl-sn-glycerol 3-phosphate (lysophosphatidic acid or LPA). The next three steps are localized to the endoplasmic reticulum membrane. The enzyme 1-acyl-sn-glycerol-3-phosphate acyltransferase converts LPA into phosphatidic acid (1,2-diacyl-sn-glycerol 3-phosphate) by esterifying an acyl-group to the sn-2 position of the glycerol backbone. Next, magnesium-dependent phosphatidate phosphatase catalyzes the conversion of phosphatidic acid into diacylglycerol. Last, the enzyme diacylglycerol O-acyltransferase synthesizes triacylglycerol from diacylglycerol and a fatty acyl-CoA.

Reactions among these elements
1. Dihydroxyacetone phosphate + NADH => Glycerol 3-phosphate + NAD; catalyst: Glycerol-3-phosphate dehydrogenase [NAD(+)], cytoplasmic (GPD1)
2. Eicosanoyl-CoA + Glycerol 3-phosphate => Coenzyme A + LysoPA(20:0/0:0); catalyst: Glycerol-3-phosphate acyltransferase (GNPAT)
3. LysoPA(20:0/0:0) + Linoleoyl-CoA => Coenzyme A + PA(20:0/18:2(9Z,12Z)); catalyst: 1-Acyl-sn-glycerol-3-phosphate acyltransferase
4. PA(20:0/18:2(9Z,12Z)) + Water => DG(20:0/18:2(9Z,12Z)/0:0) + Phosphate; catalyst: Phosphatidate phosphatase
5. DG(20:0/18:2(9Z,12Z)/0:0) + Stearidonoyl-CoA => TG(20:0/18:2(9Z,12Z)/18:4(6Z,9Z,12Z,15Z)) + Coenzyme A; catalyst: Diacylglycerol O-acyltransferase

Proteins
Glycerol-3-phosphate dehydrogenase [NAD(+)], cytoplasmic (GPD1, Q5EA88)

Metabolites
Coenzyme A; DG(20:0/18:2(9Z,12Z)/0:0); Dihydroxyacetone phosphate; Eicosanoyl-CoA; Glycerol 3-phosphate; Hydrogen Ion; Linoleoyl-CoA; LysoPA(20:0/0:0); NAD; NADH; PA(20:0/18:2(9Z,12Z)); Phosphate; Stearidonoyl-CoA; TG(20:0/18:2(9Z,12Z)/18:4(6Z,9Z,12Z,15Z)); Water

References
PMID 16305752, PMID 16276094, PMID 11860120, PMID 19393038, PMID 11827942, PMID 12077321